One subsystem of . (ModelSEED/MicrobiomeNotebooks), a genome-scale metabolic model of Streptococcus thermophilus: 14 reactions and 11 genes.
The model file names no subsystems; reactions are grouped by the subsystem or pathway that their identifiers have in BiGG, VMH, KEGG or MetaCyc, so a group may be only a fragment of its pathway.

1. CoA:apo-[acyl-carrier-protein] pantetheinephosphotransferase, EC 2.7.8.-, 2.7.8.7
   CoA + apo-ACP <-> Adenosine 3-5-bisphosphate + ACP  (cytosol)
   Genes: KJODLM_10070

2. ATP:pantothenate 4'-phosphotransferase, EC 2.7.1.33
   ATP + N-Pantothenoylcysteine -> ADP + H+ + (R)-4'-Phosphopantothenoyl-L-cysteine  (cytosol)
   Genes: KJODLM_05190

3. N-[(R)-4'-Phosphopantothenoyl]-L-cysteine carboxy-lyase, EC 4.1.1.36
   H+ + (R)-4'-Phosphopantothenoyl-L-cysteine -> CO2 + Phosphopantetheine  (cytosol)
   Genes: KJODLM_05135

4. ATP:pantetheine-4'-phosphate adenylyltransferase, EC 2.7.7.3
   ATP + Phosphopantetheine -> PPi + Dephospho-CoA  (cytosol)
   Genes: KJODLM_09550

5. ATP:dephospho-CoA 3'-phosphotransferase, EC 2.7.1.24
   ATP + Dephospho-CoA -> ADP + CoA + H+  (cytosol)
   Genes: KJODLM_04030

6. (R)-Pantoate:NADP+ 2-oxidoreductase, EC 1.1.1.169
   NADP + Pantoate <-> NADPH + H+ + 2-Dehydropantoate  (cytosol)
   Genes: KJODLM_10990 or KJODLM_00310 or KJODLM_00700 or KJODLM_00310

7. ATP:pantothenate 4'-phosphotransferase, EC 2.7.1.33, 2.7.1.34
   ATP + Pantetheine -> ADP + H+ + Phosphopantetheine  (cytosol)
   Genes: KJODLM_05190

8. 2,3-Dihydroxy-3-methylbutanoate:NADP+ oxidoreductase (isomerizing), EC 1.1.1.86
   NADPH + H+ + ALCTT <-> NADP + 2,3-Dihydroxy-isovalerate  (cytosol)
   Genes: KJODLM_10990 or KJODLM_10990

9. 2,3-Dihydroxy-3-methylbutanoate hydro-lyase, EC 4.2.1.9
   2,3-Dihydroxy-isovalerate -> H2O + 3-Methyl-2-oxobutanoate  (cytosol)
   Genes: KJODLM_09325 or KJODLM_11005

10. 5,10-Methylenetetrahydrofolate:3-methyl-2-oxobutanoate hydroxymethyltransferase, EC 2.1.2.11
   H2O + 3-Methyl-2-oxobutanoate + 5-10-Methylenetetrahydrofolate -> Tetrahydrofolate + 2-Dehydropantoate  (cytosol)

11. Pantothenate amidohydrolase, EC 3.5.1.22
   beta-Alanine + Pantoate -> H2O + PAN  (cytosol)

12. ATP:pantothenate 4'-phosphotransferase, EC 2.7.1.33
   ATP + PAN -> ADP + H+ + 4-phosphopantothenate  (cytosol)
   Genes: KJODLM_05190

13. (R)-4'-Phosphopantothenate:L-cysteine ligase, EC 6.3.2.5
   CTP + L-Cysteine + 4-phosphopantothenate -> PPi + CMP + 2 H+ + (R)-4'-Phosphopantothenoyl-L-cysteine  (cytosol)
   Genes: KJODLM_05140

14. (R)-4'-Phosphopantothenate:L-cysteine ligase, EC 6.3.2.5, 6.3.2.51
   ATP + L-Cysteine + 4-phosphopantothenate -> PPi + AMP + 2 H+ + (R)-4'-Phosphopantothenoyl-L-cysteine  (cytosol)
   Genes: KJODLM_05140

Genes: KJODLM_05140, KJODLM_09325, KJODLM_11005, KJODLM_04030, KJODLM_09550, KJODLM_10070, KJODLM_05190, KJODLM_10990, KJODLM_00310, KJODLM_00700, KJODLM_05135

Subsystem: Pantothenate and CoA biosynthesis